Purine metabolism in Catenibacterium mitsuokai (metagenomic species pangenome msp_0458)
Subsystem of Gut microbiome atlas model msp_0458, a genome-scale metabolic model of Catenibacterium mitsuokai (metagenomic species pangenome msp_0458). It holds 54 reactions.
The model file names no subsystems; reactions are grouped by the subsystem or pathway that their identifiers have in BiGG, VMH, KEGG or MetaCyc, so a group may be only a fragment of its pathway.

- H2O + ATP → ADP + Phosphate + H+ in the cytosol. ATP phosphohydrolase (protein-secreting) (EC 3.6.1.3, 3.6.1.5, 3.6.1.8, 3.6.1.15, 3.6.3.1, 3.6.3.2, 3.6.3.3, 3.6.3.4, 3.6.3.5, 3.6.3.6, 3.6.3.7, 3.6.3.8, 3.6.3.9, 3.6.3.10, 3.6.3.11, 3.6.3.12, 3.6.3.14, 3.6.3.15, 3.6.3.16, 3.6.3.17, 3.6.3.18, 3.6.3.19, 3.6.3.20, 3.6.3.21, 3.6.3.22, 3.6.3.23, 3.6.3.24, 3.6.3.25, 3.6.3.26, 3.6.3.27, 3.6.3.28, 3.6.3.29, 3.6.3.30, 3.6.3.31, 3.6.3.32, 3.6.3.33, 3.6.3.34, 3.6.3.35, 3.6.3.36, 3.6.3.37, 3.6.3.38, 3.6.3.39, 3.6.3.40, 3.6.3.41, 3.6.3.42, 3.6.3.43, 3.6.3.44, 3.6.3.46, 3.6.3.47, 3.6.3.48, 3.6.3.49, 3.6.3.50, 3.6.3.51, 3.6.3.52, 3.6.3.53, 3.6.4.1, 3.6.4.2, 3.6.4.3, 3.6.4.4, 3.6.4.5, 3.6.4.6, 3.6.4.7, 3.6.4.8, 3.6.4.9, 3.6.4.10, 3.6.4.11, 3.6.1.-), no gene assigned.
- ATP → PPi + cAMP in the cytosol. ATP pyrophosphate-lyase (cyclizing) (EC 4.6.1.1), no gene assigned.
- ATP + AMP ⇌ 2 ADP in the cytosol. ATP:AMP phosphotransferase (EC 2.7.4.3), no gene assigned.
- H2O + AMP → Phosphate + H+ + Adenosine in the cytosol. Adenosine 5'-monophosphate phosphohydrolase (EC 3.1.3.5, 3.1.3.5), no gene assigned.
- Phosphate + H+ + Adenosine ⇌ Adenine + Ribose 1-phosphate in the cytosol. Adenosine:orthophosphate ribosyltransferase (EC 2.4.2.1), no gene assigned.
- PRPP + Adenine → PPi + AMP in the cytosol. AMP:pyrophosphate phosphoribosyltransferase (EC 2.4.2.7, 2.4.2.8), no gene assigned.
- H2O + H+ + Adenine → NH3 + HYXN in the cytosol. Adenine aminohydrolase (EC 3.5.4.2), no gene assigned.
- PRPP + HYXN → PPi + IMP in the cytosol. IMP:pyrophosphate phosphoribosyltransferase (EC 2.4.2.8), no gene assigned.
- H2O + IMP → Phosphate + H+ + Inosine in the cytosol. Inosine 5'-monophosphate phosphohydrolase (EC 3.1.3.5, 3.1.3.5), no gene assigned.
- Phosphate + H+ + Inosine ⇌ HYXN + Ribose 1-phosphate in the cytosol. inosine:orthophosphate ribosyltransferase (EC 2.4.2.1, 2.4.2.15), no gene assigned.
- H2O + NAD + HYXN ⇌ NADH + H+ + XAN in the cytosol. Xanthine:NAD+ oxidoreductase (EC 1.17.1.4, 1.1.1.204), no gene assigned.
- H2O + NAD + XAN → NADH + H+ + Urate in the cytosol. xanthine:NAD+ oxidoreductase (EC 1.17.1.4, 1.1.1.204), no gene assigned.
- PRPP + XAN → PPi + XMP in the cytosol. XMP:pyrophosphate phosphoribosyltransferase (EC 2.4.2.22, 2.4.2.8), no gene assigned.
- H2O + NAD + IMP ⇌ NADH + H+ + XMP in the cytosol. IMP:NAD+ oxidoreductase (EC 1.1.1.205), no gene assigned.
- ATP + NH3 + XMP ⇌ PPi + AMP + H+ + GMP in the cytosol. Xanthosine-5'-phosphate:ammonia ligase (AMP-forming) (EC 6.3.4.1, 6.3.5.2), no gene assigned.
- ATP + GMP ⇌ ADP + GDP in the cytosol. ATP:(d)GMP phosphotransferase (EC 2.7.4.8), no gene assigned.
- H2O + GMP → Phosphate + H+ + Guanosine in the cytosol. Guanosine 5'-monophosphate phosphohydrolase (EC 3.1.3.5, 3.1.3.5), no gene assigned.
- Phosphate + H+ + Guanosine ⇌ Guanine + Ribose 1-phosphate in the cytosol. guanosine:orthophosphate ribosyltransferase (EC 2.4.2.1, 2.4.2.15), no gene assigned.
- PRPP + Guanine → PPi + GMP in the cytosol. GMP:pyrophosphate phosphoribosyltransferase (EC 2.4.2.7, 2.4.2.8, 2.4.2.22), no gene assigned.
- H2O + H+ + Guanine → NH3 + XAN in the cytosol. Guanine aminohydrolase (EC 3.5.4.3), no gene assigned.
- Phosphate + H+ + Xanthosine ⇌ XAN + Ribose 1-phosphate in the cytosol. Xanthosine:orthophosphate ribosyltransferase (EC 2.4.2.1), no gene assigned.
- Phosphate + H+ + Deoxyguanosine ⇌ Guanine + deoxyribose-1-phosphate in the cytosol. Deoxyguanosine:orthophosphate ribosyltransferase (EC 2.4.2.1, 2.4.2.4), no gene assigned.
- Phosphate + H+ + Deoxyadenosine ⇌ Adenine + deoxyribose-1-phosphate in the cytosol. Deoxyadenosine:orthophosphate ribosyltransferase (EC 2.4.2.1, 2.4.2.4), no gene assigned.
- Phosphate + H+ + Deoxyinosine ⇌ HYXN + deoxyribose-1-phosphate in the cytosol. Deoxyinosine:orthophosphate ribosyltransferase (EC 2.4.2.1, 2.4.2.4), no gene assigned.
- H2O + ATP + L-Glutamine + XMP → PPi + AMP + L-Glutamate + H+ + GMP in the cytosol. Xanthosine-5'-phosphate:L-glutamine amido-ligase (AMP-forming) (EC 6.3.5.2), no gene assigned.
- H2O + XMP → Phosphate + H+ + Xanthosine in the cytosol. Xanthosine 5'-phosphate phosphohydrolase (EC 3.1.3.5, 3.1.3.5), no gene assigned.
- H2O + IMP ⇌ FAICAR in the cytosol. IMP 1,2-hydrolase (decyclizing) (EC 3.5.4.10), no gene assigned.
- GTP + L-Aspartate + IMP ⇌ Phosphate + GDP + 2 H+ + Adenylosuccinate in the cytosol. IMP:L-aspartate ligase (GDP-forming) (EC 6.3.4.4), no gene assigned.
- Adenylosuccinate ⇌ AMP + Fumarate in the cytosol. N6-(1,2-Dicarboxyethyl)AMP AMP-lyase (EC 4.3.2.2), no gene assigned.
- SAICAR ⇌ Fumarate + AICAR in the cytosol. 1-(5'-Phosphoribosyl)-5-amino-4-(N-succinocarboxamide)-imidazole (EC 4.3.2.2), no gene assigned.
- 10-Formyltetrahydrofolate + AICAR → Tetrahydrofolate + FAICAR in the cytosol. 10-Formyltetrahydrofolate:5'-phosphoribosyl-5-amino-4- (EC 2.1.2.3), no gene assigned.
- H2O + Guanosine 3',5'-bis(diphosphate) → PPi + GDP in the cytosol. Guanosine-3',5'-bis(diphosphate) 3'-pyrophosphohydrolase (EC 3.1.7.2), no gene assigned.
- H2O + GTP → PPi + GMP in the cytosol. Guanosine 5'-triphosphate pyrophosphohydrolase (EC 3.6.1.8, 3.6.1.19), no gene assigned.
- ATP + GTP → AMP + Guanosine 5'-triphosphate,3'-diphosphate in the cytosol. ATP:GTP 3'-pyrophosphotransferase (EC 2.7.6.5), no gene assigned.
- GDP + Phosphoenolpyruvate → Pyruvate + GTP in the cytosol. GTP:pyruvate O2-phosphotransferase (EC 2.7.1.40), no gene assigned.
- GTP → PPi + cGMP in the cytosol. GTP pyrophosphate-lyase (cyclizing) (EC 4.6.1.1, 4.6.1.2), no gene assigned.
- H2O + ITP → PPi + IMP in the cytosol. Inosine 5'-triphosphate pyrophosphohydrolase (EC 3.6.1.8, 3.6.1.19), no gene assigned.
- H2O + ADPribose → AMP + ribose-5-phosphate in the cytosol. ADPribose ribophosphohydrolase (EC 3.6.1.13), no gene assigned.
- H2O + L-Glutamine + PRPP → PPi + L-Glutamate + 5-Phosphoribosylamine in the cytosol. 5-Phosphoribosylamine:pyrophosphate phosphoribosyltransferase (EC 2.4.2.14), no gene assigned.
- ATP + Glycine + 5-Phosphoribosylamine → ADP + Phosphate + H+ + GAR in the cytosol. 5-Phospho-D-ribosylamine:glycine ligase (ADP-forming) (EC 6.3.4.13), no gene assigned.
- 10-Formyltetrahydrofolate + GAR → H+ + Tetrahydrofolate + N-Formyl-GAR in the cytosol. 10-Formyltetrahydrofolate:5'-phosphoribosylglycinamide (EC 2.1.2.2), no gene assigned.
- H2O + ATP + L-Glutamine + N-Formyl-GAR → ADP + Phosphate + L-Glutamate + H+ + 5'-Phosphoribosylformylglycinamidine in the cytosol. 5'-Phosphoribosylformylglycinamide:L-glutamine amido-ligase (EC 6.3.5.3), no gene assigned.
- ATP + 5'-Phosphoribosylformylglycinamidine ⇌ ADP + Phosphate + H+ + AIR in the cytosol. 2-(Formamido)-N1-(5-phosphoribosyl)acetamidine cyclo-ligase (EC 6.3.3.1), no gene assigned.
- H2O + XTP → PPi + XMP in the cytosol. XTP pyrophosphohydrolase (EC 3.6.1.19), no gene assigned.
- H2O + dITP → PPi + dIMP in the cytosol. 2'-Deoxyinosine-5'-triphosphate pyrophosphohydrolase (EC 3.6.1.19), no gene assigned.
- PRPP + 5-Amino-4-imidazolecarboxyamide → PPi + AICAR in the cytosol. 1-(5'-Phosphoribosyl)-5-amino-4-imidazolecarboxamide:pyrophosphate (EC 2.4.2.7), no gene assigned.
- ATP + L-Aspartate + 5'-Phosphoribosyl-4-carboxy-5-aminoimidazole → ADP + Phosphate + 2 H+ + SAICAR in the cytosol. 1-(5-Phosphoribosyl)-5-amino-4-carboxyimidazole:L-aspartate ligase (EC 6.3.2.6), no gene assigned.
- 5'-Phosphoribosyl-4-carboxy-5-aminoimidazole → H+ + 5-phosphoribosyl-5-carboxyaminoimidazole in the cytosol. 5-carboxyamino-1-(5-phospho-D-ribosyl)imidazole carboxymutase (EC 5.4.99.18), no gene assigned.
- GTP + trdrd → H2O + dGTP + trdox in the cytosol. Ribonucleotide reductase: GTP (EC 1.17.4.2), no gene assigned.
- H2O + dGTP → PPi + dGMP in the cytosol. 2'-Deoxyguanosine 5'-triphosphate pyrophosphohydrolase (EC 3.6.1.19), no gene assigned.
- H2O + dGMP → Phosphate + H+ + Deoxyguanosine in the cytosol. 2'-Deoxyguanosine 5'-monophosphate phosphohydrolase (EC 3.1.3.5, 3.1.3.5), no gene assigned.
- H+ + Deoxyguanosine + Triphosphate → H2O + dGTP in the cytosol. dGTP triphosphohydrolase (EC 3.1.5.1), no gene assigned.
- ATP + dGMP ⇌ ADP + dGDP in the cytosol. ATP:(d)GMP phosphotransferase (EC 2.7.4.12, 2.7.4.8), no gene assigned.
- Phosphoenolpyruvate + dGDP → Pyruvate + dGTP in the cytosol. dATP:pyruvate O2-phosphotransferase (EC 2.7.1.40), no gene assigned.